G_Glyoxylate metabolism in an organism or community that the file does not name
Subsystem of haeplu (asaldivar93/haematococcus_lacustris), a genome-scale metabolic model of an organism or community that the file does not name. It holds 10 reactions and 9 genes.

1. ATP citrate synthase (ATPCS)
   ATP + Citrate + Coenzyme A → Acetyl-CoA + ADP + Oxaloacetate + Phosphate  (cytoplasm)
   Genes: KAL6763761.1

2. Arylformamidase (FKYNH), EC 3.5.1.9
   H2O + L-Formylkynurenine → Formate + H+ + L-Kynurenine  (cytoplasm)
   Genes: KAL6758880.1 or KAL6754305.1
   Rhea 13009; MetaNetX MNXR99596

3. Formate--tetrahydrofolate ligase (FTHFL)
   ATP + Formate + 5,6,7,8-Tetrahydrofolate → 10-Formyltetrahydrofolate + ADP + Phosphate  (cytoplasm)

4. Glycerate dehydrogenase (HPYRRx), EC 1.1.1.26, 1.1.1.29, 1.1.1.81
   H+ + Hydroxypyruvate + Nicotinamide adenine dinucleotide - reduced → (R)-Glycerate + Nicotinamide adenine dinucleotide  (cytoplasm)
   Genes: KAL6763620.1

5. Isocitrate lyase (ICL), EC 4.1.3.1
   Isocitrate → Glyoxylate + Succinate  (mitochondrion)
   Genes: KAL6763474.1
   Rhea 13245; MetaNetX MNXR100789

6. Methenyltetrahydrofolate cyclohydrolase (MTHFCx), EC 1.5.1.15, 3.5.4.9
   10-Formyltetrahydrofolate + H+ → H2O + 5,10-Methenyltetrahydrofolate  (glyoxysome)
   Genes: KAL6759869.1 or KAL6759869.1
   Rhea 23700; MetaNetX MNXR101748

7. Oxalate decarboxylase (OXADCm), EC 4.1.1.2
   H+ + Oxalate → CO2 + Formate  (mitochondrion)
   Rhea 16509; MetaNetX MNXR102233

8. Phosphoglycolate phosphatase, glyoxysomal (PGLYCPx), EC 3.1.3.18
   2-Phosphoglycolate + H2O → Glycolate + Phosphate  (glyoxysome)
   Genes: KAL6748909.1 or KAL6759814.1 or KAL6759814.1
   Rhea 14369; MetaNetX MNXR102543

9. (S)-2-hydroxy-acid oxidase (GLYCTO1p), EC 1.1.3.15
   Glycolate + O2 → Glyoxylate + Hydrogen peroxide  (glyoxysome)
   Genes: KAL6758887.1

10. Ribulose-bisphosphate carboxylase (RBCh), EC 1.13.11, 4.1.1.39
   O2 + D-Ribulose 1,5-bisphosphate → 2-Phosphoglycolate + 3-Phospho-D-glycerate + 2 H+  (chloroplast)
   Rhea 36631; MetaNetX MNXR103428

Genes: KAL6763761.1, KAL6758880.1, KAL6754305.1, KAL6763620.1, KAL6758887.1, KAL6763474.1, KAL6759869.1, KAL6748909.1, KAL6759814.1